One subsystem of Bacillus subtilis subsp. subtilis str. 168_GCF_032681245.1.seed (wupeng1998/PEAR), a genome-scale metabolic model of Bacillus subtilis subsp. subtilis str. 168: 5 reactions and 10 genes.
The model file names no subsystems; reactions are grouped by the subsystem or pathway that their identifiers have in BiGG, VMH, KEGG or MetaCyc, so a group may be only a fragment of its pathway.

- Acetate + Butyryl-CoA <=> Acetyl-CoA + Butyrate in the cytosol. Butanoyl-CoA:acetate CoA-transferase (EC 2.8.3.8), encoded by WP_004399417.1 or WP_003230839.1.
- NAD + D-Malate => NADH + CO2 + Pyruvate in the cytosol. (R)-Malate:NAD+ oxidoreductase (decarboxylating) (EC 1.1.1.83), encoded by WP_003234436.1.
- ATP + CoA + Acetoacetate => PPi + AMP + H+ + Acetoacetyl-CoA in the cytosol. Acetoacetate:CoA ligase (AMP-forming) (EC 6.2.1.16), encoded by (WP_003244686.1 or WP_004399166.1 or WP_003246534.1 or WP_003244910.1 or WP_003244755.1) and WP_003244755.1.
- NAD + BDOH <=> NADH + H+ + (-)-acetoin in the cytosol. (R,R)-Butane-2,3-diol:NAD+ oxidoreductase (EC 1.1.1.4), encoded by WP_003234015.1.
- H+ + (2S)-2-hydroxy-2-methyl-3-oxobutanoate => CO2 + (-)-acetoin in the cytosol. (S)-2-Hydroxy-2-methyl-3-oxobutanoate carboxy-lyase (EC 4.1.1.5), encoded by WP_003244457.1.

Genes: WP_004399417.1, WP_003230839.1, WP_003234436.1, WP_003244686.1, WP_004399166.1, WP_003246534.1, WP_003244910.1, WP_003244755.1, WP_003234015.1, WP_003244457.1

Subsystem: Butanoate metabolism